Pathway: Microbial metabolism in diverse environments - Chlamydia trachomatis L3/404/LN
KEGG pathway ctrn01120
Organism: Chlamydia trachomatis L3/404/LN (Prokaryotes > Bacteria > Chlamydiota > Chlamydia)
Genes are placed on KEGG's reference pathway by orthology. The organism may not use every step.
Class: Pathway map

## Pentose phosphate pathway, oxidative phase, glucose-6P => ribulose-5P (module M00006, complete in this genome)
(1) beta-D-Glucose 6-phosphate <=> D-Glucono-1,5-lactone 6-phosphate. beta-D-Glucose 6-phosphate + NADP+ <=> D-Glucono-1,5-lactone 6-phosphate + NADPH + H+ (R02736, EC 1.1.1.363, 1.1.1.49). Catalysed by glucose-6-phosphate 1-dehydrogenase: L3404_00186. Alternatively: beta-D-Glucose 6-phosphate + NAD+ <=> D-Glucono-1,5-lactone 6-phosphate + NADH + H+ (R10907, EC 1.1.1.363). Catalysed by glucose-6-phosphate 1-dehydrogenase: L3404_00186.
(2) D-Glucono-1,5-lactone 6-phosphate <=> 6-Phospho-D-gluconate. D-Glucono-1,5-lactone 6-phosphate + H2O <=> 6-Phospho-D-gluconate (R02035, EC 3.1.1.31). Catalysed by 6-phosphogluconolactonase: L3404_00187.
(3) 6-Phospho-D-gluconate <=> D-Ribulose 5-phosphate. 6-Phospho-D-gluconate + NADP+ <=> D-Ribulose 5-phosphate + CO2 + NADPH + H+ (R01528, EC 1.1.1.44). Catalysed by 6-phosphogluconate dehydrogenase: L3404_00066. Alternatively: 6-Phospho-D-gluconate + NAD+ <=> D-Ribulose 5-phosphate + CO2 + NADH + H+ (R10221, EC 1.1.1.343). Catalysed by 6-phosphogluconate dehydrogenase: L3404_00066.

## Pentose phosphate pathway, non-oxidative phase, fructose-6P => ribose-5P (module M00007, complete in this genome)
(1) D-Fructose 6-phosphate + D-Glyceraldehyde 3-phosphate <=> D-Erythrose 4-phosphate + D-Xylulose 5-phosphate (R01067, EC 2.2.1.1). Catalysed by transketolase: L3404_00797.
(2) D-Erythrose 4-phosphate + D-Fructose 6-phosphate <=> Sedoheptulose 7-phosphate + D-Glyceraldehyde 3-phosphate. Reaction R08575. No gene is listed for this step.
(3) Sedoheptulose 7-phosphate + D-Glyceraldehyde 3-phosphate <=> D-Ribose 5-phosphate + D-Xylulose 5-phosphate (R01641, EC 2.2.1.1). Catalysed by transketolase: L3404_00797.
(4) D-Xylulose 5-phosphate <=> D-Ribulose 5-phosphate. D-Ribulose 5-phosphate <=> D-Xylulose 5-phosphate (R01529, EC 5.1.3.1). Catalysed by ribulose-phosphate 3-epimerase: L3404_00123.
(5) D-Ribulose 5-phosphate <=> D-Ribose 5-phosphate. Reaction R01056. No gene is listed for this step.

## Pentose phosphate pathway (Pentose phosphate cycle) (module M00004, partly present)
(1) beta-D-Glucose 6-phosphate <=> D-Glucono-1,5-lactone 6-phosphate. Reaction R02736 (L3404_00186), as in step 1 of module M00006. Alternatively: Reaction R10907 (L3404_00186), as in step 1 of module M00006.
(2) D-Glucono-1,5-lactone 6-phosphate <=> 6-Phospho-D-gluconate. Reaction R02035 (L3404_00187), as in step 2 of module M00006.
(3) 6-Phospho-D-gluconate <=> D-Ribulose 5-phosphate. Reaction R01528 (L3404_00066), as in step 3 of module M00006. Alternatively: Reaction R10221 (L3404_00066), as in step 3 of module M00006.
(4) D-Ribulose 5-phosphate <=> D-Xylulose 5-phosphate. Reaction R01529 (L3404_00123), as in step 4 of module M00007.
(5) From the product of step 3: D-Ribulose 5-phosphate <=> D-Ribose 5-phosphate. Reaction R01056. No gene is listed for this step.
(6) D-Ribose 5-phosphate + D-Xylulose 5-phosphate <=> Sedoheptulose 7-phosphate + D-Glyceraldehyde 3-phosphate. Reaction R01641 (L3404_00797), as in step 3 of module M00007.
(7) Sedoheptulose 7-phosphate + D-Glyceraldehyde 3-phosphate <=> D-Erythrose 4-phosphate + D-Fructose 6-phosphate. Reaction R08575. No gene is listed for this step.
(8) D-Erythrose 4-phosphate + D-Xylulose 5-phosphate <=> D-Fructose 6-phosphate + D-Glyceraldehyde 3-phosphate. Reaction R01067 (L3404_00797), as in step 1 of module M00007.
(9) D-Fructose 6-phosphate <=> alpha-D-Glucose 6-phosphate. alpha-D-Glucose 6-phosphate <=> D-Fructose 6-phosphate (R13199, EC 5.3.1.9). Catalysed by glucose-6-phosphate isomerase: L3404_00392.
(10) alpha-D-Glucose 6-phosphate <=> beta-D-Glucose 6-phosphate (R02739, EC 5.3.1.9). Catalysed by glucose-6-phosphate isomerase: L3404_00392.

## Further reactions
* Acetyl-CoA <=> Malonyl-CoA. ATP + Acetyl-CoA + HCO3- <=> ADP + Orthophosphate + Malonyl-CoA (R00742, EC 6.4.1.2). Catalysed by acetyl-CoA carboxylase, biotin carboxylase subunit: L3404_00126; acetyl-CoA carboxylase carboxyl transferase subunit alpha: L3404_00270; acetyl-CoA carboxylase carboxyl transferase subunit beta: L3404_00298; acetyl-CoA carboxylase biotin carboxyl carrier protein: L3404_00125.
* Succinate <=> Fumarate. Quinone + Succinate <=> Hydroquinone + Fumarate (R02164, EC 1.3.5.1). Catalysed by succinate dehydrogenase flavoprotein subunit: L3404_00620; succinate dehydrogenase iron-sulfur subunit: L3404_00619; succinate dehydrogenase cytochrome b subunit: L3404_00621.
* Fumarate <=> (S)-Malate. (S)-Malate <=> Fumarate + H2O (R01082, EC 4.2.1.2). Catalysed by fumarate hydratase, class II: L3404_00911.
* Oxaloacetate <=> (S)-Malate. (S)-Malate + NAD+ <=> Oxaloacetate + NADH + H+ (R00342, EC 1.1.1.37). Catalysed by malate dehydrogenase: L3404_00390.
* Succinate <=> Succinyl-CoA. ATP + Succinate + CoA <=> ADP + Orthophosphate + Succinyl-CoA (R00405, EC 6.2.1.5). Catalysed by succinyl-CoA synthetase alpha subunit: L3404_00874; succinyl-CoA synthetase beta subunit: L3404_00873.
* 3-Phospho-D-glycerate <=> 3-Phospho-D-glyceroyl phosphate. ATP + 3-Phospho-D-glycerate <=> ADP + 3-Phospho-D-glyceroyl phosphate (R01512, EC 2.7.2.3). Catalysed by phosphoglycerate kinase: L3404_00732.
* D-Glyceraldehyde 3-phosphate <=> Glycerone phosphate (R01015, EC 5.3.1.1). Catalysed by triosephosphate isomerase (TIM): L3404_00338.
* D-Glyceraldehyde 3-phosphate + Glycerone phosphate <=> D-Fructose 1,6-bisphosphate. D-Fructose 1,6-bisphosphate <=> Glycerone phosphate + D-Glyceraldehyde 3-phosphate (R01068, EC 4.1.2.13). Catalysed by fructose-bisphosphate aldolase, class I: L3404_00218.
* D-Erythrose 4-phosphate + Glycerone phosphate <=> Sedoheptulose 1,7-bisphosphate. Sedoheptulose 1,7-bisphosphate <=> Glycerone phosphate + D-Erythrose 4-phosphate (R01829, EC 4.1.2.13). Catalysed by fructose-bisphosphate aldolase, class I: L3404_00218.
* Glycine <=> L-Serine. 5,10-Methylenetetrahydrofolate + Glycine + H2O <=> Tetrahydrofolate + L-Serine (R00945, EC 2.1.2.1). Catalysed by glycine hydroxymethyltransferase: L3404_00451.
* 2-Phospho-D-glycerate <=> Phosphoenolpyruvate. 2-Phospho-D-glycerate <=> Phosphoenolpyruvate + H2O (R00658, EC 4.2.1.11). Catalysed by enolase 1/2/3: L3404_00615.
* 10-Formyltetrahydrofolate <=> 5,10-Methenyltetrahydrofolate. 5,10-Methenyltetrahydrofolate + H2O <=> 10-Formyltetrahydrofolate + H+ (R01655, EC 3.5.4.9). Catalysed by methylenetetrahydrofolate dehydrogenase (NADP+) / methenyltetrahydrofolate cyclohydrolase: L3404_00081.
* 5,10-Methenyltetrahydrofolate <=> 5,10-Methylenetetrahydrofolate. 5,10-Methylenetetrahydrofolate + NADP+ <=> 5,10-Methenyltetrahydrofolate + NADPH (R01220, EC 1.5.1.5). Catalysed by methylenetetrahydrofolate dehydrogenase (NADP+) / methenyltetrahydrofolate cyclohydrolase: L3404_00081.
* (2R)-3-Sulfolactate <=> 3-Sulfopyruvate. (2R)-3-Sulfolactate + NAD+ <=> 3-Sulfopyruvate + NADH + H+ (R07136, EC 1.1.1.37). Catalysed by malate dehydrogenase: L3404_00390.
* L-Aspartate <=> 4-Phospho-L-aspartate. ATP + L-Aspartate <=> ADP + 4-Phospho-L-aspartate (R00480, EC 2.7.2.4). Catalysed by aspartate kinase: L3404_00376.
* 4-Phospho-L-aspartate <=> L-Aspartate 4-semialdehyde. L-Aspartate 4-semialdehyde + Orthophosphate + NADP+ <=> 4-Phospho-L-aspartate + NADPH + H+ (R02291, EC 1.2.1.11). Catalysed by aspartate-semialdehyde dehydrogenase: L3404_00377.
* D-Fructose 6-phosphate <=> D-Fructose 1,6-bisphosphate. ATP + D-Fructose 6-phosphate <=> ADP + D-Fructose 1,6-bisphosphate (R00756, EC 2.7.1.11). Catalysed by 6-phosphofructokinase 1: L3404_00206.
* Sulfite <=> Hydrogen sulfide. Hydrogen sulfide + 3 NADP+ + 3 H2O <=> Sulfite + 3 NADPH + 3 H+ (R00858, EC 1.8.1.2). Catalysed by sulfite reductase (NADPH) flavoprotein alpha-component: L3404_00454.
* Pyruvate <=> Phosphoenolpyruvate. ATP + Pyruvate <=> ADP + Phosphoenolpyruvate (R00200, EC 2.7.1.40). Catalysed by pyruvate kinase: L3404_00343.
* Pyruvate <=> Acetyl-CoA. Pyruvate + CoA + NAD+ <=> Acetyl-CoA + CO2 + NADH + H+ (R00209, EC 1.2.1.104). Catalysed by pyruvate dehydrogenase E1 component subunit alpha: L3404_00250; pyruvate dehydrogenase E1 component subunit beta: L3404_00251; dihydrolipoyl dehydrogenase: L3404_00585; pyruvate dehydrogenase E2 component (dihydrolipoyllysine-residue acetyltransferase): L3404_00252.
* Oxaloacetate <=> Phosphoenolpyruvate. GTP + Oxaloacetate <=> GDP + Phosphoenolpyruvate + CO2 (R00431, EC 4.1.1.32). Catalysed by phosphoenolpyruvate carboxykinase (GTP): L3404_00750.
* Oxaloacetate <=> Phosphoenolpyruvate. ITP + Oxaloacetate <=> IDP + Phosphoenolpyruvate + CO2 (R00726, EC 4.1.1.32). Catalysed by phosphoenolpyruvate carboxykinase (GTP): L3404_00750.
* 2-Oxoglutarate <=> Succinyl-CoA. 2-Oxoglutarate + CoA + NAD+ <=> Succinyl-CoA + CO2 + NADH + H+ (R08549, EC 1.2.1.105). Catalysed by 2-oxoglutarate dehydrogenase E1 component: L3404_00056; dihydrolipoyl dehydrogenase: L3404_00585; 2-oxoglutarate dehydrogenase E2 component (dihydrolipoamide succinyltransferase): L3404_00057, L3404_00415.
* L-Glutamate <=> L-Glutamyl-tRNA(Glu). tRNA(Glu) + L-Glutamate + ATP <=> L-Glutamyl-tRNA(Glu) + Diphosphate + AMP (R05578, EC 6.1.1.17). Catalysed by glutamyl-tRNA synthetase: L3404_00465.
* L-Glutamyl-tRNA(Glu) <=> (S)-4-Amino-5-oxopentanoate. L-Glutamyl-tRNA(Glu) + NADPH + H+ <=> (S)-4-Amino-5-oxopentanoate + tRNA(Glu) + NADP+ (R04109, EC 1.2.1.70). Catalysed by glutamyl-tRNA reductase: L3404_00697.
* (S)-4-Amino-5-oxopentanoate <=> 5-Aminolevulinate. 5-Aminolevulinate <=> (S)-4-Amino-5-oxopentanoate (R02272, EC 5.4.3.8). Catalysed by glutamate-1-semialdehyde 2,1-aminomutase: L3404_00213.
* 5-Aminolevulinate <=> Porphobilinogen. 2 5-Aminolevulinate <=> Porphobilinogen + 2 H2O (R00036, EC 4.2.1.24). Catalysed by porphobilinogen synthase: L3404_00665.
* Porphobilinogen <=> Hydroxymethylbilane. 4 Porphobilinogen + H2O <=> Hydroxymethylbilane + 4 Ammonia (R00084, EC 2.5.1.61). Catalysed by hydroxymethylbilane synthase: L3404_00304.
* Hydroxymethylbilane <=> Uroporphyrinogen III. Hydroxymethylbilane <=> Uroporphyrinogen III + H2O (R03165, EC 4.2.1.75). Catalysed by uroporphyrinogen-III synthase: L3404_00452.
* D-Fructose 6-phosphate <=> D-Fructose 1,6-bisphosphate. Diphosphate + D-Fructose 6-phosphate <=> Orthophosphate + D-Fructose 1,6-bisphosphate (R00764, EC 2.7.1.90). Catalysed by diphosphate-dependent phosphofructokinase: L3404_00208.
* L-Serine <=> 5,10-Methylenetetrahydromethanopterin. L-Serine + 5,6,7,8-Tetrahydromethanopterin <=> 5,10-Methylenetetrahydromethanopterin + Glycine + H2O (R09099, EC 2.1.2.1). Catalysed by glycine hydroxymethyltransferase: L3404_00451.
* 2-Phospho-D-glycerate <=> 3-Phospho-D-glycerate (R01518, EC 5.4.2.11). Catalysed by 2,3-bisphosphoglycerate-dependent phosphoglycerate mutase: L3404_00762.
* alpha-D-Glucose 6-phosphate <=> beta-D-Fructose 6-phosphate (R02740, EC 5.3.1.9). Catalysed by glucose-6-phosphate isomerase: L3404_00392.
* 4-Hydroxybenzoate <=> Phenol. 4-Hydroxybenzoate <=> Phenol + CO2 (R01238, EC 4.1.1.61). Catalysed by flavin prenyltransferase: L3404_00223; 4-hydroxybenzoate decarboxylase subunit C: L3404_00086.
* L-Aspartate 4-semialdehyde <=> (2S,4S)-4-Hydroxy-2,3,4,5-tetrahydrodipicolinate. L-Aspartate 4-semialdehyde + Pyruvate <=> (2S,4S)-4-Hydroxy-2,3,4,5-tetrahydrodipicolinate + H2O (R10147, EC 4.3.3.7). Catalysed by 4-hydroxy-tetrahydrodipicolinate synthase: L3404_00375.
* 3'-Phosphoadenylyl sulfate <=> Adenylyl sulfate. 3'-Phosphoadenylyl sulfate + H2O <=> Adenylyl sulfate + Orthophosphate (R00508, EC 3.1.3.7). Catalysed by 3'(2'), 5'-bisphosphate nucleotidase: L3404_00822.
* D-Fructose 1-phosphate <=> Glycerone phosphate. D-Fructose 1-phosphate <=> Glycerone phosphate + D-Glyceraldehyde (R02568, EC 4.1.2.13). Catalysed by fructose-bisphosphate aldolase, class I: L3404_00218.
* LL-2,6-Diaminoheptanedioate <=> meso-2,6-Diaminoheptanedioate (R02735, EC 5.1.1.7). Catalysed by diaminopimelate epimerase: L3404_00449.
* 2,3,4,5-Tetrahydrodipicolinate <=> (2S,4S)-4-Hydroxy-2,3,4,5-tetrahydrodipicolinate. 2,3,4,5-Tetrahydrodipicolinate + NAD+ + H2O <=> (2S,4S)-4-Hydroxy-2,3,4,5-tetrahydrodipicolinate + NADH + H+ (R04198, EC 1.17.1.8). Catalysed by 4-hydroxy-tetrahydrodipicolinate reductase: L3404_00378.
* 2,3,4,5-Tetrahydrodipicolinate <=> (2S,4S)-4-Hydroxy-2,3,4,5-tetrahydrodipicolinate. 2,3,4,5-Tetrahydrodipicolinate + NADP+ + H2O <=> (2S,4S)-4-Hydroxy-2,3,4,5-tetrahydrodipicolinate + NADPH + H+ (R04199, EC 1.17.1.8). Catalysed by 4-hydroxy-tetrahydrodipicolinate reductase: L3404_00378.

## Modules complete in this genome
* Pentose phosphate pathway, oxidative phase, glucose-6P => ribulose-5P (M00006)
* Pentose phosphate pathway, non-oxidative phase, fructose-6P => ribose-5P (M00007)
